One subsystem of AGORA2 Bacillus cereus BAG4X12 1, a genome-scale metabolic model of Bacillus cereus BAG4X12 1, version 2.01: 3 reactions and 6 genes.

1. Diphosphomevalonate Decarboxylase, Cytosol
   (R)-5-Diphosphomevalonate + ATP → ADP + Carbon dioxide + Isopentenyl diphosphate + hydrogenphosphate  (cytosol)
   Genes: WP_000252605.1
   MetaNetX MNXR68753

2. Isopentenyl-Diphosphate D-Isomerase, EC 5.3.3.2
   Isopentenyl diphosphate ⇌ Dimethylallyl diphosphate  (cytosol)
   Genes: IE9_RS06720
   Rhea 23287; KEGG R01123; MetaNetX MNXR100796

3. (2E,6E)-farnesyl-diphosphate diphosphate-lyase(alpha-farnesene-forming)
   Farnesyl diphosphate ⇌ alpha-Farnesene + Diphosphate  (cytosol)
   Genes: WP_001269386.1 or WP_001269429.1 or IE9_RS06805 or IE9_RS13565

Genes: WP_000252605.1, WP_001269386.1, WP_001269429.1, IE9_RS06805, IE9_RS13565, IE9_RS06720

Subsystem: Squalene and cholesterol synthesis